Photobacterium_sp_A22_bc66_testmultiplegenomes (TheMEMOLab/SalmonMicrobialGenomeAtlas_SMGA), a genome-scale metabolic model of an organism or community that the file does not name: subsystems with one or two reactions

- 2-Carboxy-2,5-dihydro-5-oxofuran-2-acetate + proton => 5-Oxo-4,5-dihydrofuran-2-acetate + Carbon dioxide in the cytosol. 4-carboxymuconolactone decarboxylase (EC 4.1.1.44), encoded by Photobacterium_sp._A22_bc66__testmultiplegenomes.RAST.CDS.2252 or Photobacterium_sp._A22_bc66__testmultiplegenomes.RAST.CDS.4978.
- 5-Oxo-4,5-dihydrofuran-2-acetate + Water => 3-Oxoadipate + proton in the cytosol. 3-oxoadipate enol-lactone hydrolase (EC 3.1.1.24), encoded by Photobacterium_sp._A22_bc66__testmultiplegenomes.RAST.CDS.3545 or Photobacterium_sp._A22_bc66__testmultiplegenomes.RAST.CDS.4323.
Subsystem: Benzoate degradation

- hydroxymethylglutathione + Nicotinamide adenine dinucleotide <=> S-formylglutathionate(1-) + proton + Nicotinamide adenine dinucleotide - reduced in the cytosol. formaldehyde dehydrogenase (EC 1.1.1, 1.1.1.284), encoded by Photobacterium_sp._A22_bc66__testmultiplegenomes.RAST.CDS.3233 or Photobacterium_sp._A22_bc66__testmultiplegenomes.RAST.CDS.2516.
- S-(hydroxymethyl)glutathione(1-) + Nicotinamide adenine dinucleotide phosphate <=> S-formylglutathionate(1-) + proton + Nicotinamide adenine dinucleotide phosphate - reduced in the cytosol. S-(hydroxymethyl)glutathione:NADP+ oxidoreductase, encoded by Photobacterium_sp._A22_bc66__testmultiplegenomes.RAST.CDS.2516 or Photobacterium_sp._A22_bc66__testmultiplegenomes.RAST.CDS.3233.
Subsystem: Methane metabolism

- dTTP + D-Glucose 1-phosphate + proton => dTDP-glucose(2-) + Diphosphate in the cytosol. Glucose-1-Phosphate Thymidylyltransferase (EC 2.7.7.24), no gene assigned.
- dTDP-glucose(2-) => dTDP-4-dehydro-6-deoxy-alpha-D-glucose(2-) + Water in the cytosol. DTDPglucose 4, 6-Dehydratase (EC 4.2.1.46), no gene assigned.
Subsystem: Nucleotide sugar metabolism

- Carbon dioxide + Water <=> proton + Bicarbonate in the cytosol. Carboxylic Acid Dissociation, encoded by Photobacterium_sp._A22_bc66__testmultiplegenomes.RAST.CDS.826 or Photobacterium_sp._A22_bc66__testmultiplegenomes.RAST.CDS.150.
Subsystem: Miscellaneous

- Mercury + Nicotinamide adenine dinucleotide phosphate <=> proton + Hg2+ + Nicotinamide adenine dinucleotide phosphate - reduced in the cytosol. Hg:NADP+ oxidoreductase, encoded by Photobacterium_sp._A22_bc66__testmultiplegenomes.RAST.CDS.1899.
Subsystem: Inorganic ion metabolism

- 3-Hydroxy-3-(4-methylpent-3-en-1-yl)glutaryl-CoA <=> 7-Methyl-3-oxo-6-octenoyl-CoA + Acetate in the cytosol. 3-hydroxy-3-(4-methylpent-3-en-1-yl)glutaryl-CoA acetate-lyase, encoded by Photobacterium_sp._A22_bc66__testmultiplegenomes.RAST.CDS.4088.
Subsystem: Geraniol degradation

- Water + Isochorismate => 2,3-Dihydro-2,3-dihydroxybenzoate + Pyruvate in the cytosol. isochorismatase (EC 3.3.2.1), encoded by Photobacterium_sp._A22_bc66__testmultiplegenomes.RAST.CDS.2775 or Photobacterium_sp._A22_bc66__testmultiplegenomes.RAST.CDS.1989 or Photobacterium_sp._A22_bc66__testmultiplegenomes.RAST.CDS.3869 or Photobacterium_sp._A22_bc66__testmultiplegenomes.RAST.CDS.1710.
Subsystem: Biosynthesis of siderophore group nonribosomal peptides

- Isopentenyl diphosphate <=> Dimethylallyl diphosphate in the cytosol. Isopentenyl-Diphosphate D-Isomerase (EC 5.3.3.2), encoded by Photobacterium_sp._A22_bc66__testmultiplegenomes.RAST.CDS.3942 or Photobacterium_sp._A22_bc66__testmultiplegenomes.RAST.CDS.3519.
Subsystem: Squalene and cholesterol synthesis

- proton + Protein N-pros-phosphohistidine + L-Sorbose <=> Protein histidine + L-Sorbose 1-phosphate in the cytosol. Protein-N(pai)-phosphohistidine:sugar N(pai)-phosphotransferase, encoded by Photobacterium_sp._A22_bc66__testmultiplegenomes.RAST.CDS.1197 or Photobacterium_sp._A22_bc66__testmultiplegenomes.RAST.CDS.1198 or Photobacterium_sp._A22_bc66__testmultiplegenomes.RAST.CDS.1977.
- galactitol + Protein N-pros-phosphohistidine => Galactitol 1-phosphate + Protein histidine in the cytosol. Protein-N(pai)-phosphohistidine:sugar N(pai)-phosphotransferase, encoded by Photobacterium_sp._A22_bc66__testmultiplegenomes.RAST.CDS.3903 or Photobacterium_sp._A22_bc66__testmultiplegenomes.RAST.CDS.1193 or Photobacterium_sp._A22_bc66__testmultiplegenomes.RAST.CDS.5280.
Subsystem: Histone phosphorylation

- Water + Diphosphate => proton + 2 hydrogenphosphate in the cytosol. Inorganic Diphosphatase (EC 3.6.1.1), encoded by Photobacterium_sp._A22_bc66__testmultiplegenomes.RAST.CDS.63 or (Photobacterium_sp._A22_bc66__testmultiplegenomes.RAST.CDS.1939 or Photobacterium_sp._A22_bc66__testmultiplegenomes.RAST.CDS.3640).
- Water + triphosphate(5-) => proton + hydrogenphosphate + Diphosphate in the cytosol. Inorganic Triphosphatase (EC 3.6.1.25), encoded by Photobacterium_sp._A22_bc66__testmultiplegenomes.RAST.CDS.3534.
Subsystem: Oxidative phosphorylation

- Nicotinamide adenine dinucleotide phosphate + Protein dithiol <=> proton + Nicotinamide adenine dinucleotide phosphate - reduced + Protein disulfide in the cytosol. NADPH protein-disulfide oxidoreductase, encoded by Photobacterium_sp._A22_bc66__testmultiplegenomes.RAST.CDS.168.
- Water + Peptide-L-methionine + Oxidized thioredoxin <=> Peptide-L-methionine (R)-S-oxide + Reduced thioredoxin in the cytosol. Peptide-methionine thioredoxin-disulfide S-oxidoreductase, encoded by Photobacterium_sp._A22_bc66__testmultiplegenomes.RAST.CDS.2032 or Photobacterium_sp._A22_bc66__testmultiplegenomes.RAST.CDS.1364 or Photobacterium_sp._A22_bc66__testmultiplegenomes.RAST.CDS.2033.
Subsystem: Others

- ATP + Lipoate <=> lipoyl-AMP(1-) + Diphosphate in the cytosol. RE1944 (EC 2.7.7.63, 6.3.1.20), encoded by Photobacterium_sp._A22_bc66__testmultiplegenomes.RAST.CDS.4905 or Photobacterium_sp._A22_bc66__testmultiplegenomes.RAST.CDS.5309.
Subsystem: Lipoate metabolism

- ATP + Water + selenomethionine => hydrogenphosphate + Diphosphate + Se-Adenosylselenomethionine in the cytosol. Selenomethionine Adenosyltransferase (EC 2.5.1.6), encoded by Photobacterium_sp._A22_bc66__testmultiplegenomes.RAST.CDS.869.
- ATP + Water + Selenide => AMP + hydrogenphosphate + Selenophosphate in the cytosol. Selenophosphate Synthase (EC 2.7.9.3), encoded by Photobacterium_sp._A22_bc66__testmultiplegenomes.RAST.CDS.1372 or Photobacterium_sp._A22_bc66__testmultiplegenomes.RAST.CDS.4345.
Subsystem: Selenoamino acid metabolism

- N-[(R)-pantothenoyl]-L-cysteinate + ATP <=> N-((R)-4-Phosphopantothenoyl)-L-cysteine + ADP + proton in the cytosol. ATP:Pantothenate 4-Phosphotransferase (EC 2.7.1.33), encoded by Photobacterium_sp._A22_bc66__testmultiplegenomes.RAST.CDS.214.
Subsystem: CoA catabolism